Reactions with no subsystem in Lactiplantibacillus plantarum subsp. plantarum (part 1 of 2)
Subsystem of Lactobacillus plantarum subsp. plantarum ST-III (Tjmoutinho/Lactobacillus), a genome-scale metabolic model of Lactiplantibacillus plantarum subsp. plantarum. It holds 285 reactions and 249 genes.

reaction | equation | compartment | EC | gene rule | PMID
N-Acyl-L-aspartate amidohydrolase | H2O + N-Acyl-L-aspartate <=> L-Aspartate + Carboxylic acid | cytosol | 3.5.1.15 | 889932_._4_._peg_._2189 | -
aminopeptidase | H2O + gly-asp-L <=> Glycine + L-Aspartate | cytosol | 3.4.13.18 | 889932_._4_._peg_._215 or 889932_._4_._peg_._1293 | -
Gly-Phe aminopeptidase | H2O + Gly-Phe <=> Glycine + L-Phenylalanine | cytosol | 3.4.11.2 | 889932_._4_._peg_._215 or 889932_._4_._peg_._1293 | -
aminopeptidase | H2O + L-alanylglycine <=> Glycine + L-Alanine | cytosol | 3.4.13.18 | 889932_._4_._peg_._215 or 889932_._4_._peg_._1293 | -
Gly-Try aminopeptidase | H2O + Gly-Tyr <=> Glycine + L-Tyrosine | cytosol | 3.4.11.2 | 889932_._4_._peg_._215 or 889932_._4_._peg_._1293 | -
aminopeptidase | H2O + Gly-Gln <=> Glycine + L-Glutamine | cytosol | 3.4.13.18 | 889932_._4_._peg_._215 or 889932_._4_._peg_._1293 | -
Gly-Cys aminopeptidase | H2O + Gly-Cys <=> Glycine + L-Cysteine | cytosol | 3.4.11.2 | 889932_._4_._peg_._215 or 889932_._4_._peg_._1293 | -
methionyl aminopeptidase | H2O + gly-glu-L <=> L-Glutamate + Glycine | cytosol | - | 889932_._4_._peg_._215 or 889932_._4_._peg_._1293 | -
10-Formyltetrahydrofolate:L-glutamate ligase (ADP-forming) | ATP + L-Glutamate + 10-Formyltetrahydrofolate => ADP + Phosphate + H+ + 10-Formyl-THF-L-glutamate | cytosol | 6.3.2.12, 6.3.2.17 | (889932_._4_._peg_._1959 or 889932_._4_._peg_._2768) and (889932_._4_._peg_._1959 or 889932_._4_._peg_._2768) | -
methionyl aminopeptidase | H2O + ala-L-glu-L <=> L-Glutamate + L-Alanine | cytosol | - | 889932_._4_._peg_._215 or 889932_._4_._peg_._1293 | -
4-Hydroxy-L-glutamate:2-oxoglutarate aminotransferase | 2-Oxoglutarate + 4-Hydroxy-L-glutamate <=> L-Glutamate + 4-Hydroxy-2-oxoglutarate | cytosol | 2.6.1.23 | 889932_._4_._peg_._1061 or 889932_._4_._peg_._1151 or 889932_._4_._peg_._1153 or 889932_._4_._peg_._1422 or 889932_._4_._peg_._2242 or 889932_._4_._peg_._2243 or 889932_._4_._peg_._691 | -
ATP:L-glutamate 1-phosphotransferase | ATP + L-Glutamate + H+ <=> ADP + L-Glutamyl 1-phosphate | cytosol | 2.7.2.13 | 889932_._4_._peg_._617 | -
GramPositiveBiomass auto biomass | 41.2914 ATP + 0.00793966 NAD + 0.00793966 NADP + 0.00793966 CoA + 0.00793966 FAD + 0.00793966 Pyridoxal phosphate + 0.00793966 S-Adenosyl-L-methionine + 0.261005 L-Glutamate + 0.00793966 Heme + 0.00793966 Mn2+ + 0.409331 Glycine + 0.00793966 Zn2+ + 0.267561 L-Alanine + 0.0424026 GTP + 0.323695 L-Lysine + 0.148326 L-Aspartate + 0.00793966 GSH + 0.00793966 Sulfate + 0.193398 L-Arginine + 0.0261242 CTP + 0.261005 L-Glutamine + 0.216753 L-Serine + 0.00793966 TPP + 0.00793966 Cu2+ + 0.113498 L-Methionine + 0.0282247 UTP + 0.00793966 Ca2+ + 0.0544956 L-Tryptophan + 0.176189 L-Phenylalanine + 41.257 H+ + 0.11104 L-Tyrosine + 0.056954 L-Cysteine + 0.00793966 Tetrahydrofolate + 0.00793966 Cl- + 0.34746 L-Leucine + 0.014921 dATP + 0.00793966 Putrescine + 0.0819482 L-Histidine + 0.161028 L-Proline + 0.148326 L-Asparagine + 0.00793966 Co2+ + 0.307716 L-Valine + 0.186842 L-Threonine + 0.00793966 Calomide + 0.00793966 10-Formyltetrahydrofolate + 0.00793966 K+ + 0.00793966 Riboflavin + 0.011954 dGTP + 0.00793966 Mg + 0.00793966 Spermidine + 0.270429 L-Isoleucine + 0.00793966 5-Methyltetrahydrofolate + 0.011954 dCTP + 0.014921 TTP + 0.00793966 Siroheme + 0.00180606 Bactoprenyl diphosphate + 0.00793966 Fe2+ + 0.00793966 fe3 + 0.00180606 tcam + 0.00793966 ACP + 0.00793966 2-Demethylmenaquinone 8 + 0.00793966 Menaquinone 8 + 0.00858713 phosphatidylethanolamine dioctadecanoyl + 0.00858713 Phosphatidylglycerol dioctadecanoyl + 0.00793966 Ubiquinone-8 + 0.00180606 Peptidoglycan polymer (n subunits) + 0.00180606 glycerol teichoic acid (n=45), linked, unsubstituted + 0.00180606 glycerol teichoic acid (n=45), linked, D-ala substituted + 0.00180606 glycerol teichoic acid (n=45), linked, glucose substituted + 0.00858713 Diisoheptadecanoylphosphatidylethanolamine + 0.00858713 Dianteisoheptadecanoylphosphatidylethanolamine + 0.00858713 Diisoheptadecanoylphosphatidylglycerol + 0.00858713 Dianteisoheptadecanoylphosphatidylglycerol + 0.00180606 Stearoyllipoteichoic acid (n=24), linked, unsubstituted + 0.00180606 Isoheptadecanoyllipoteichoic acid (n=24), linked, unsubstituted + 0.00180606 Anteisoheptadecanoyllipoteichoic acid (n=24), linked, unsubstituted + 0.00180606 Stearoyllipoteichoic acid (n=24), linked, glucose substituted + 0.00180606 Isoheptadecanoyllipoteichoic acid (n=24), linked, glucose substituted + 0.00180606 Anteisoheptadecanoyllipoteichoic acid (n=24), linked, glucose substituted + 0.00180606 Stearoyllipoteichoic acid (n=24), linked, N-acetyl-D-glucosamine + 0.00180606 Isoheptadecanoyllipoteichoic acid (n=24), linked, N-acetyl-D-glucosamine + 0.00180606 Anteisoheptadecanoyllipoteichoic acid (n=24), linked, N-acetyl-D-glucosamine + 0.00180606 Stearoyllipoteichoic acid (n=24), linked, D-alanine substituted + 0.00180606 Isoheptadecanoyllipoteichoic acid (n=24), linked, D-alanine substituted + 0.00180606 Anteisoheptadecanoyllipoteichoic acid (n=24), linked, D-alanine substituted + 0.00858713 Stearoylcardiolipin (B. subtilis) + 0.00858713 Isoheptadecanoylcardiolipin (B. subtilis) + 0.00858713 Anteisoheptadecanoylcardiolipin (B. subtilis) + Protein biosynthesis + DNA replication + RNA transcription => 45.354 H2O + 41.257 ADP + 41.2491 Phosphate + 0.184896 PPi + 0.00793966 Dimethylbenzimidazole + 0.00793966 Cobinamide + Biomass + 0.00793966 apo-ACP + 0.00722423 Peptidoglycan polymer (n-1 subunits) | cytosol | - | - | -
Teichoic acid (glucose substituted) export | Prenol-45n teichoic acid-glucose substituted + Peptidoglycan polymer (n-1 subunits) <=> H+ + Undecaprenylphosphate + glycerol teichoic acid (n=45), linked, glucose substituted | cytosol | 3.6.3.40 | 889932_._4_._peg_._294 and 889932_._4_._peg_._295 | -
Teichoic acid (unsubstituted) export | Prenol-45n teichoic acid + Peptidoglycan polymer (n-1 subunits) <=> H+ + Undecaprenylphosphate + glycerol teichoic acid (n=45), linked, unsubstituted | cytosol | 3.6.3.40 | 889932_._4_._peg_._294 and 889932_._4_._peg_._295 | -
Teichoic acid (D-alanine substituted) export | Prenol-45n teichoic acid-alanine substituted + Peptidoglycan polymer (n-1 subunits) <=> H+ + Undecaprenylphosphate + glycerol teichoic acid (n=45), linked, D-ala substituted | cytosol | 3.6.3.40 | 889932_._4_._peg_._294 and 889932_._4_._peg_._295 | -
Peptidoglycan subunit synthesis | Undecaprenyl-diphospho-N-acetylmuramoyl--N-acetylglucosamine-L-ala-D-glu-meso-2-6-diaminopimeloyl-D-ala-D-ala + Peptidoglycan polymer (n-1 subunits) <=> Bactoprenyl diphosphate + Peptidoglycan polymer (n subunits) | cytosol | - | 889932_._4_._peg_._1156 or 889932_._4_._peg_._1432 | -
methionyl aminopeptidase | H2O + ala-L-Thr-L <=> L-Alanine + L-Threonine | cytosol | - | 889932_._4_._peg_._215 or 889932_._4_._peg_._1293 | -
aminopeptidase | H2O + Ala-Gln <=> L-Alanine + L-Glutamine | cytosol | 3.4.13.18 | 889932_._4_._peg_._215 or 889932_._4_._peg_._1293 | -
aminopeptidase | H2O + ala-L-asp-L <=> L-Alanine + L-Aspartate | cytosol | 3.4.13.18 | 889932_._4_._peg_._215 or 889932_._4_._peg_._1293 | -
aminopeptidase | H2O + Ala-His <=> L-Alanine + L-Histidine | cytosol | 3.4.13.18 | 889932_._4_._peg_._215 or 889932_._4_._peg_._1293 | -
methionyl aminopeptidase | H2O + H+ + met-L-ala-L <=> L-Alanine + L-Methionine | cytosol | - | 889932_._4_._peg_._215 or 889932_._4_._peg_._1293 | -
aminopeptidase | H2O + Gly-Met <=> Glycine + L-Methionine | cytosol | 3.4.13.18 | 889932_._4_._peg_._215 or 889932_._4_._peg_._1293 | -
Gly-Leu aminopeptidase | H2O + Gly-Leu <=> Glycine + L-Leucine | cytosol | 3.4.11.2 | 889932_._4_._peg_._215 or 889932_._4_._peg_._1293 | -
Glycodeoxycholate amidohydrolase | H2O + Glycodeoxycholate <=> Glycine + Deoxycholate | cytosol | 3.5.1.24 | 889932_._4_._peg_._1629 | -
methionyl aminopeptidase | H2O + gly-asn-L <=> Glycine + L-Asparagine | cytosol | - | 889932_._4_._peg_._215 or 889932_._4_._peg_._1293 | -
Taurodeoxycholate amidohydrolase | H2O + Taurodeoxycholate <=> Taurine + Deoxycholate | cytosol | 3.5.1.24 | 889932_._4_._peg_._1629 | -
L-Histidinol:NAD+ oxidoreductase | H2O + 2 NAD + L-Histidinol <=> 2 NADH + 3 H+ + L-Histidine | cytosol | 1.1.1.23 | 889932_._4_._peg_._2145 | -
thiazole phosphate synthesis | ATP + L-Tyrosine + L-Cysteine + 1-deoxy-D-xylulose5-phosphate => H2O + CO2 + PPi + AMP + L-Alanine + 2 H+ + 4-Methyl-5--2-phosphoethyl-thiazole + 4-Hydroxy-benzylalcohol | cytosol | - | 889932_._4_._peg_._1832 | -
O-Succinyl-L-homoserine succinate-lyase (adding cysteine) | Succinate + H+ + Cystathionine <=> L-Cysteine + O-Succinyl-L-homoserine | cytosol | 2.5.1.48 | 889932_._4_._peg_._2204 | -
O-Acylcarnitine acylhydrolase | H2O + O-Acylcarnitine <=> Carboxylic acid + H+ + Carnitine | cytosol | 3.1.1.28 | 889932_._4_._peg_._1869 | -
rxn07056 | H2O + Amide <=> NH3 + Carboxylic acid | cytosol | 3.5.1.1, 3.5.1.12, 3.5.1.19 | 889932_._4_._peg_._2154 or 889932_._4_._peg_._2816 or 889932_._4_._peg_._2939 or 889932_._4_._peg_._56 | -
palmitoyl-lipoteichoic acid synthesis (n=24), linked, glucose substituted | 24 UDP-glucose + Palmitoyllipoteichoic acid (n=24), linked, unsubstituted <=> 24 UDP + Palmitoyllipoteichoic acid (n=24), linked, glucose substituted | cytosol | 2.4.1.52 | 889932_._4_._peg_._1074 or 889932_._4_._peg_._1079 or 889932_._4_._peg_._1080 or 889932_._4_._peg_._1081 | -
[Acyl-carrier-protein] acetyltransferase | CoA + Myristoyl-ACP <=> Myristoyl-CoA + ACP | cytosol | - | 889932_._4_._peg_._1362 | -
stearyl-ACP:[acyl-carrier-protein] transferase | CoA + H+ + Octodecanoyl-ACP <=> strcoa + ACP | cytosol | 2.3.1.3 | 889932_._4_._peg_._1362 | -
13-methyl-tetra-decanoyl-ACP:[acyl-carrier-protein] transferase | CoA + 2 H+ + 13-methyl-tetra-decanoyl-ACP <=> fa3coa + ACP | cytosol | 2.3.1.0 | 889932_._4_._peg_._1362 | -
2-methylbutanoyl-CoA:[acyl-carrier-protein] transferase | 2-Methylbutyryl-CoA + ACP <=> CoA + H+ + 2-methylbutyryl-ACP | cytosol | 2.3.1.0 | 889932_._4_._peg_._1362 | -
4-methyl-3-oxo-hexanoyl-ACP:malonyl-[acyl-carrier-protein] C-acyltransferase (decarboxylating) | Malonyl-acyl-carrierprotein- + 2-methylbutyryl-ACP => CO2 + ACP + 4-methyl-3-oxo-hexanoyl-ACP | cytosol | 2.3.1.0 | (889932_._4_._peg_._1360 or 889932_._4_._peg_._490) and 889932_._4_._peg_._1364 | -
2-methylpropionyl-CoA:[acyl-carrier-protein] transferase | Isobutyryl-CoA + ACP <=> CoA + H+ + isobutyryl-ACP | cytosol | 2.3.1.0 | 889932_._4_._peg_._1362 | -
2-methylpropionyl-ACP:malonyl-[acyl-carrier-protein] C-acyltransferase (decarboxylating) | Malonyl-acyl-carrierprotein- + isobutyryl-ACP => CO2 + ACP + 4-methyl-3-oxo-pentanoyl-ACP | cytosol | 2.3.1.0 | (889932_._4_._peg_._1360 or 889932_._4_._peg_._490) and 889932_._4_._peg_._1364 | -
14-methyl-hexa-decanoyl-ACP:[acyl-carrier-protein] transferase | CoA + 2 H+ + 14-methyl-hexa-decanoyl-ACP <=> fa12coa + ACP | cytosol | 2.3.1.0 | 889932_._4_._peg_._1362 | -
anteisoheptadecanoyl-glycerol-3-phosphate O-acyltransferase | Glycerol-3-phosphate + fa12coa => CoA + 1-anteisoheptadecanoyl-sn-glycerol 3-phosphate | cytosol | 2.3.1.15 | - | -
anteisoheptadecanoyl-1-acylglycerol-3-phosphate O-acyltransferase | fa12coa + 1-anteisoheptadecanoyl-sn-glycerol 3-phosphate => CoA + H+ + 1,2-dianteisoheptadecanoyl-sn-glycerol 3-phosphate | cytosol | 2.3.1.51 | - | -
anteisoheptadecanoyl-phosphatidate cytidylyltransferase | CTP + 1,2-dianteisoheptadecanoyl-sn-glycerol 3-phosphate <=> PPi + H+ + CDP-1,2-dianteisoheptadecanoylglycerol | cytosol | 2.7.7.41 | 889932_._4_._peg_._1671 | -
anteisoheptadecanoyl-CDPdiacylglycerol:sn-glycerol-3-phosphate 3-phosphatidyltransferase | Glycerol-3-phosphate + CDP-1,2-dianteisoheptadecanoylglycerol <=> CMP + Dianteisoheptadecanoylphosphatidylglycerophosphate | cytosol | 2.7.8.5 | 889932_._4_._peg_._1944 | -
anteisoheptadecanoyl-Phosphatidylglycerophosphate phosphohydrolase | H2O + Dianteisoheptadecanoylphosphatidylglycerophosphate => Phosphate + H+ + Dianteisoheptadecanoylphosphatidylglycerol | cytosol | 3.1.3.27 | - | -
anteisoheptadecanoyl-cardiolipin synthase | 2 Dianteisoheptadecanoylphosphatidylglycerol => Glycerol + Anteisoheptadecanoylcardiolipin (B. subtilis) | cytosol | - | - | -
Glycerophosphodiester phosphodiesterase (Glycerophosphoglycerol) | H2O + Glycerophosphoglycerol <=> H+ + Glycerol-3-phosphate + Glycerol | cytosol | 3.1.4.46 | 889932_._4_._peg_._1096 or 889932_._4_._peg_._1278 or 889932_._4_._peg_._2163 | -
isopentadecanoyl-CDPdiacylglycerol:sn-glycerol-3-phosphate 3-phosphatidyltransferase | Glycerol-3-phosphate + CDP-1,2-diisopentadecanoylglycerol <=> CMP + Diisopentadecanoylphosphatidylglycerophosphate | cytosol | 2.7.8.5 | 889932_._4_._peg_._1944 | -
anteisopentadecanoyl-CDPdiacylglycerol:sn-glycerol-3-phosphate 3-phosphatidyltransferase | Glycerol-3-phosphate + CDP-1,2-dianteisopentadecanoylglycerol <=> CMP + Dianteisopentadecanoylphosphatidylglycerophosphate | cytosol | 2.7.8.5 | 889932_._4_._peg_._1944 | -
Phosphatidylglycerol synthase (n-C16:0) | Glycerol-3-phosphate + CDP-1,2-dihexadecanoylglycerol <=> CMP + Phosphatidylglycerophosphate dihexadecanoyl | cytosol | 2.7.8.5 | 889932_._4_._peg_._1944 | -
Phosphatidylglycerol synthase (n-C18:1) | Glycerol-3-phosphate + CDP-1,2-dioctadec-11-enoylglycerol <=> CMP + Phosphatidylglycerophosphate dioctadec-11-enoyl | cytosol | 2.7.8.5 | 889932_._4_._peg_._1944 | -
isohexadecanoyl-CDPdiacylglycerol:sn-glycerol-3-phosphate 3-phosphatidyltransferase | Glycerol-3-phosphate + CDP-1,2-diisohexadecanoylglycerol <=> CMP + Diisohexadecanoylphosphatidylglycerophosphate | cytosol | 2.7.8.5 | 889932_._4_._peg_._1944 | -
Phosphatidylglycerol synthase (n-C18:0) | Glycerol-3-phosphate + CDP-1,2-dioctadecanoylglycerol <=> CMP + Phosphatidylglycerophosphate dioctadecanoyl | cytosol | 2.7.8.5 | 889932_._4_._peg_._1944 | -
Phosphatidylglycerol synthase (n-C14:1) | Glycerol-3-phosphate + CDP-1,2-ditetradec-7-enoylglycerol <=> CMP + Phosphatidylglycerophosphate ditetradec-7-enoyl | cytosol | 2.7.8.5 | 889932_._4_._peg_._1944 | -
Phosphatidylglycerol synthase (n-C14:0) | Glycerol-3-phosphate + CDP-1,2-ditetradecanoylglycerol <=> CMP + Phosphatidylglycerophosphate ditetradecanoyl | cytosol | 2.7.8.5 | 889932_._4_._peg_._1944 | -
isoheptadecanoyl-CDPdiacylglycerol:sn-glycerol-3-phosphate 3-phosphatidyltransferase | Glycerol-3-phosphate + CDP-1,2-diisoheptadecanoylglycerol <=> CMP + Diisoheptadecanoylphosphatidylglycerophosphate | cytosol | 2.7.8.5 | 889932_._4_._peg_._1944 | -
isoheptadecanoyl-Phosphatidylglycerophosphate phosphohydrolase | H2O + Diisoheptadecanoylphosphatidylglycerophosphate => Phosphate + H+ + Diisoheptadecanoylphosphatidylglycerol | cytosol | 3.1.3.27 | - | -
isoheptadecanoyl-cardiolipin synthase | 2 Diisoheptadecanoylphosphatidylglycerol => Glycerol + Isoheptadecanoylcardiolipin (B. subtilis) | cytosol | - | - | -
isotetradecanoyl-CDPdiacylglycerol:sn-glycerol-3-phosphate 3-phosphatidyltransferase | Glycerol-3-phosphate + CDP-1,2-diisotetradecanoylglycerol <=> CMP + Diisotetradecanoylphosphatidylglycerophosphate | cytosol | 2.7.8.5 | 889932_._4_._peg_._1944 | -
Phosphatidylglycerol synthase (n-C12:0) | Glycerol-3-phosphate + CDP-1,2-didodecanoylglycerol <=> CMP + Phosphatidylglycerophosphate didodecanoyl | cytosol | 2.7.8.5 | 889932_._4_._peg_._1944 | -
Phosphatidylglycerol synthase (n-C16:1) | Glycerol-3-phosphate + CDP-1,2-dihexadec-9-enoylglycerol <=> CMP + Phosphatidylglycerophosphate dihexadec-9-enoyl | cytosol | 2.7.8.5 | 889932_._4_._peg_._1944 | -
Lysophospholipase L2 (2-acylglycerophosphotidate, n-C18:0) | 2 H+ + Glycerol-3-phosphate + ocdca => H2O + 2-octadecanoyl-sn-glycerol 3-phosphate | cytosol | 3.1.1.5 | - | -
Phospholipase A1 (phosphatidate, n-C18:0) (periplasm) | H+ + ocdca + 2-octadecanoyl-sn-glycerol 3-phosphate => H2O + 1,2-dioctadecanoyl-sn-glycerol 3-phosphate | cytosol | 3.1.1.32 | - | -
CDP-diacylglycerol synthetase (n-C18:0) | CTP + 1,2-dioctadecanoyl-sn-glycerol 3-phosphate <=> PPi + H+ + CDP-1,2-dioctadecanoylglycerol | cytosol | 2.7.7.41 | 889932_._4_._peg_._1671 | -
diacylglycerol kinase (n-C18:0) | ADP + 1,2-dioctadecanoyl-sn-glycerol 3-phosphate => ATP + 1,2-Diacyl-sn-glycerol dioctadecanoyl | cytosol | 2.7.1.107 | - | -
stearoyl-UDP-glucosyltransferase (monoglucosyl) | UDP-glucose + 1,2-Diacyl-sn-glycerol dioctadecanoyl => UDP + Monoglucosyl-1,2 distearoylglycerol | cytosol | - | - | -
stearoyl-UDP-glucosyltransferase (diglucosyl) | UDP-glucose + Monoglucosyl-1,2 distearoylglycerol => UDP + Diglucosyl-1,2 distearoylglycerol | cytosol | - | - | -
stearoyl-lipoteichoic acid synthesis (n=24), linked, unsubstituted | 24 CDPglycerol + Diglucosyl-1,2 distearoylglycerol => 24 CMP + 24 H+ + Stearoyllipoteichoic acid (n=24), linked, unsubstituted | cytosol | 2.7.8.12 | - | -
stearoyl-lipoteichoic acid synthesis (n=24), linked, glucose substituted | 24 UDP-glucose + Stearoyllipoteichoic acid (n=24), linked, unsubstituted <=> 24 UDP + Stearoyllipoteichoic acid (n=24), linked, glucose substituted | cytosol | 2.4.1.52 | 889932_._4_._peg_._1074 or 889932_._4_._peg_._1079 or 889932_._4_._peg_._1080 or 889932_._4_._peg_._1081 | -
stearoyl-lipoteichoic acid synthesis (n=24), unlinked, D-alanine substituted | 24 ATP + 24 D-Alanine + Stearoyllipoteichoic acid (n=24), linked, unsubstituted => 24 PPi + 24 AMP + 48 H+ + Stearoyllipoteichoic acid (n=24), linked, D-alanine substituted | cytosol | - | 889932_._4_._peg_._1641 | -
stearoyl-lipoteichoic acid synthesis (n=24), linked, N-acetylglucosamine substituted | 24 UDP-N-acetylglucosamine + Stearoyllipoteichoic acid (n=24), linked, unsubstituted => 24 UDP + Stearoyllipoteichoic acid (n=24), linked, N-acetyl-D-glucosamine | cytosol | 2.7.8.- | - | -
isoheptadecanoyl-glycerol-3-phosphate O-acyltransferase | Glycerol-3-phosphate + fa11coa => CoA + 1-isoheptadecanoyl-sn-glycerol 3-phosphate | cytosol | 2.3.1.15 | - | -
isoheptadecanoyl-1-acylglycerol-3-phosphate O-acyltransferase | fa11coa + 1-isoheptadecanoyl-sn-glycerol 3-phosphate => CoA + H+ + 1,2-diisoheptadecanoyl-sn-glycerol 3-phosphate | cytosol | 2.3.1.51 | - | -
isoheptadecanoyl-phosphatidate cytidylyltransferase | CTP + 1,2-diisoheptadecanoyl-sn-glycerol 3-phosphate <=> PPi + H+ + CDP-1,2-diisoheptadecanoylglycerol | cytosol | 2.7.7.41 | 889932_._4_._peg_._1671 | -
isoheptadecanoyl-CDPdiacylglycerol-serine O-phosphatidyltransferase | L-Serine + CDP-1,2-diisoheptadecanoylglycerol => CMP + 2 H+ + Diisoheptadecanoylphosphatidylserine | cytosol | 2.7.8.8 | - | -
isoheptadecanoyl-phosphatidylserine decarboxylase | 2 H+ + Diisoheptadecanoylphosphatidylserine => CO2 + Diisoheptadecanoylphosphatidylethanolamine | cytosol | 4.1.1.65 | - | -
isoheptadecanoyl-Diacylglycerol kinase | ADP + 1,2-diisoheptadecanoyl-sn-glycerol 3-phosphate => ATP + 1,2-Diisoheptadecanoyl-sn-glycerol | cytosol | 2.7.1.107 | - | -
isoheptadecanoyl-UDP-glucosyltransferase (monoglucosyl) | UDP-glucose + 1,2-Diisoheptadecanoyl-sn-glycerol => UDP + Monoglucosyl-1,2 diisoheptadecanoylglycerol | cytosol | - | - | -
isoheptadecanoyl-UDP-glucosyltransferase (diglucosyl) | UDP-glucose + Monoglucosyl-1,2 diisoheptadecanoylglycerol => UDP + Diglucosyl-1,2 diisoheptadecanoylglycerol | cytosol | - | - | -
isoheptadecanoyl-lipoteichoic acid synthesis (n=24), linked, unsubstituted | 24 CDPglycerol + Diglucosyl-1,2 diisoheptadecanoylglycerol => 24 CMP + 24 H+ + Isoheptadecanoyllipoteichoic acid (n=24), linked, unsubstituted | cytosol | 2.7.8.12 | - | -
isoheptadecanoyl-lipoteichoic acid synthesis (n=24), linked, glucose substituted | 24 UDP-glucose + Isoheptadecanoyllipoteichoic acid (n=24), linked, unsubstituted <=> 24 UDP + Isoheptadecanoyllipoteichoic acid (n=24), linked, glucose substituted | cytosol | 2.4.1.52 | 889932_._4_._peg_._1074 or 889932_._4_._peg_._1079 or 889932_._4_._peg_._1080 or 889932_._4_._peg_._1081 | -
isoheptadecanoyl-lipoteichoic acid synthesis (n=24), unlinked, D-alanine substituted | 24 ATP + 24 D-Alanine + Isoheptadecanoyllipoteichoic acid (n=24), linked, unsubstituted => 24 PPi + 24 AMP + 48 H+ + Isoheptadecanoyllipoteichoic acid (n=24), linked, D-alanine substituted | cytosol | - | 889932_._4_._peg_._1641 | -
isoheptadecanoyl-lipoteichoic acid synthesis (n=24), linked, N-acetylglucosamine substituted | 24 UDP-N-acetylglucosamine + Isoheptadecanoyllipoteichoic acid (n=24), linked, unsubstituted => 24 UDP + Isoheptadecanoyllipoteichoic acid (n=24), linked, N-acetyl-D-glucosamine | cytosol | 2.7.8.- | - | -
anteisoheptadecanoyl-CDPdiacylglycerol-serine O-phosphatidyltransferase | L-Serine + CDP-1,2-dianteisoheptadecanoylglycerol => CMP + 2 H+ + Dianteisoheptadecanoylphosphatidylserine | cytosol | 2.7.8.8 | - | -
anteisoheptadecanoyl-phosphatidylserine decarboxylase | 2 H+ + Dianteisoheptadecanoylphosphatidylserine => CO2 + Dianteisoheptadecanoylphosphatidylethanolamine | cytosol | 4.1.1.65 | - | -
anteisoheptadecanoyl-Diacylglycerol kinase | ADP + 1,2-dianteisoheptadecanoyl-sn-glycerol 3-phosphate => ATP + 1,2-Dianteisoheptadecanoyl-sn-glycerol | cytosol | 2.7.1.107 | - | -
anteisoheptadecanoyl-UDP-glucosyltransferase (monoglucosyl) | UDP-glucose + 1,2-Dianteisoheptadecanoyl-sn-glycerol => UDP + Monoglucosyl-1,2 dianteisoheptadecanoylglycerol | cytosol | - | - | -
anteisoheptadecanoyl-UDP-glucosyltransferase (diglucosyl) | UDP-glucose + Monoglucosyl-1,2 dianteisoheptadecanoylglycerol => UDP + Diglucosyl-1,2 dianteisoheptadecanoylglycerol | cytosol | - | - | -
anteisoheptadecanoyl-lipoteichoic acid synthesis (n=24), linked, unsubstituted | 24 CDPglycerol + Diglucosyl-1,2 dianteisoheptadecanoylglycerol => 24 CMP + 24 H+ + Anteisoheptadecanoyllipoteichoic acid (n=24), linked, unsubstituted | cytosol | 2.7.8.12 | - | -
anteisoheptadecanoyl-lipoteichoic acid synthesis (n=24), linked, glucose substituted | 24 UDP-glucose + Anteisoheptadecanoyllipoteichoic acid (n=24), linked, unsubstituted <=> 24 UDP + Anteisoheptadecanoyllipoteichoic acid (n=24), linked, glucose substituted | cytosol | 2.4.1.52 | 889932_._4_._peg_._1074 or 889932_._4_._peg_._1079 or 889932_._4_._peg_._1080 or 889932_._4_._peg_._1081 | -
anteisoheptadecanoyl-lipoteichoic acid synthesis (n=24), unlinked, D-alanine substituted | 24 ATP + 24 D-Alanine + Anteisoheptadecanoyllipoteichoic acid (n=24), linked, unsubstituted => 24 PPi + 24 AMP + 48 H+ + Anteisoheptadecanoyllipoteichoic acid (n=24), linked, D-alanine substituted | cytosol | - | 889932_._4_._peg_._1641 | -
anteisoheptadecanoyl-lipoteichoic acid synthesis (n=24), linked, N-acetylglucosamine substituted | 24 UDP-N-acetylglucosamine + Anteisoheptadecanoyllipoteichoic acid (n=24), linked, unsubstituted => 24 UDP + Anteisoheptadecanoyllipoteichoic acid (n=24), linked, N-acetyl-D-glucosamine | cytosol | 2.7.8.- | - | -
12-methyl-tetra-decanoyl-ACP:[acyl-carrier-protein] transferase | CoA + 2 H+ + 12-methyl-tetra-decanoyl-ACP <=> fa4coa + ACP | cytosol | 2.3.1.0 | 889932_._4_._peg_._1362 | -
12-methyl-tridecanoyl-ACP:[acyl-carrier-protein] transferase | CoA + 2 H+ + 12-methyl-tridecanoyl-ACP <=> fa1coa + ACP | cytosol | 2.3.1.0 | 889932_._4_._peg_._1362 | -
15-methyl-hexa-decanoyl-ACP:[acyl-carrier-protein] transferase | CoA + 2 H+ + 15-methyl-hexa-decanoyl-ACP <=> fa11coa + ACP | cytosol | 2.3.1.0 | 889932_._4_._peg_._1362 | -
14-methyl-pentadecanoyl-ACP:[acyl-carrier-protein] transferase | CoA + 2 H+ + 14-methyl-pentadecanoyl-ACP <=> fa6coa + ACP | cytosol | 2.3.1.0 | 889932_._4_._peg_._1362 | -
3-methylbutanoyl-CoA:[acyl-carrier-protein] transferase | Isovaleryl-CoA + ACP <=> CoA + H+ + isovaleryl-ACP | cytosol | 2.3.1.0 | 889932_._4_._peg_._1362 | -
3-methylbutanoyl-ACP:malonyl-[acyl-carrier-protein] C-acyltransferase (decarboxylating) | Malonyl-acyl-carrierprotein- + isovaleryl-ACP => CO2 + ACP + 5-methyl-3-oxo-hexanoyl-ACP | cytosol | 2.3.1.0 | (889932_._4_._peg_._1360 or 889932_._4_._peg_._490) and 889932_._4_._peg_._1364 | -
5-methyl-3-oxo-hexanoyl-ACP:NADP+ oxidoreductase | NADPH + H+ + 5-methyl-3-oxo-hexanoyl-ACP => NADP + 5-methyl-3-hydroxy-hexanoyl-ACP | cytosol | 1.1.1.0 | - | -
5-methyl-3-hydroxy-hexanoyl-ACP hydro-lyase | 5-methyl-3-hydroxy-hexanoyl-ACP => H2O + 5-methyl-trans-hex-2-enoyl-ACP | cytosol | 4.2.1.0 | - | -
5-methyl-trans-hex-2-enoyl-ACP:NAD+ oxidoreductase (A-specific) | NADH + H+ + 5-methyl-trans-hex-2-enoyl-ACP => NAD + 5-methyl-hexanoyl-ACP | cytosol | 1.3.1.0 | 889932_._4_._peg_._1371 | -
5-methyl-hexanoyl-ACP:malonyl-[acyl-carrier-protein] C-acyltransferase (decarboxylating) | Malonyl-acyl-carrierprotein- + 5-methyl-hexanoyl-ACP => CO2 + ACP + 7-methyl-3-oxo-octanoyl-ACP | cytosol | 2.3.1.0 | (889932_._4_._peg_._1360 or 889932_._4_._peg_._490) and 889932_._4_._peg_._1364 | -
7-methyl-3-oxo-octanoyl-ACP:NADP+ oxidoreductase | NADPH + H+ + 7-methyl-3-oxo-octanoyl-ACP => NADP + 7-methyl-3-hydroxy-octanoyl-ACP | cytosol | 1.1.1.0 | - | -
7-methyl-3-hydroxy-octanoyl-ACP hydro-lyase | 7-methyl-3-hydroxy-octanoyl-ACP => H2O + 7-methyl-trans-oct-2-enoyl-ACP | cytosol | 4.2.1.0 | - | -
7-methyl-trans-oct-2-enoyl-ACP:NAD+ oxidoreductase (A-specific) | NADH + H+ + 7-methyl-trans-oct-2-enoyl-ACP => NAD + 7-methyl-octanoyl-ACP | cytosol | 1.3.1.0 | 889932_._4_._peg_._1371 | -
7-methyl-octanoyl-ACP:malonyl-[acyl-carrier-protein] C-acyltransferase (decarboxylating) | Malonyl-acyl-carrierprotein- + 7-methyl-octanoyl-ACP => CO2 + ACP + 9-methyl-3-oxo-decanoyl-ACP | cytosol | 2.3.1.0 | (889932_._4_._peg_._1360 or 889932_._4_._peg_._490) and 889932_._4_._peg_._1364 | -
9-methyl-3-oxo-decanoyl-ACP:NADP+ oxidoreductase | NADPH + H+ + 9-methyl-3-oxo-decanoyl-ACP => NADP + 9-methyl-3-hydroxy-decanoyl-ACP | cytosol | 1.1.1.0 | - | -
9-methyl-3-hydroxy-decanoyl-ACP hydro-lyase | 9-methyl-3-hydroxy-decanoyl-ACP => H2O + 9-methyl-trans-dec-2-enoyl-ACP | cytosol | 4.2.1.0 | - | -
9-methyl-trans-dec-2-enoyl-ACP:NAD+ oxidoreductase (A-specific) | NADH + H+ + 9-methyl-trans-dec-2-enoyl-ACP => NAD + 9-methyl-decanoyl-ACP | cytosol | 1.3.1.0 | 889932_._4_._peg_._1371 | -
9-methyl-decanoyl-ACP:malonyl-[acyl-carrier-protein] C-acyltransferase (decarboxylating) | Malonyl-acyl-carrierprotein- + 9-methyl-decanoyl-ACP => CO2 + ACP + 11-methyl-3-oxo-dodecanoyl-ACP | cytosol | 2.3.1.0 | (889932_._4_._peg_._1360 or 889932_._4_._peg_._490) and 889932_._4_._peg_._1364 | -
11-methyl-3-oxo-dodecanoyl-ACP:NADP+ oxidoreductase | NADPH + H+ + 11-methyl-3-oxo-dodecanoyl-ACP => NADP + 11-methyl-3-hydroxy-dodecanoyl-ACP | cytosol | 1.1.1.0 | - | -
11-methyl-3-hydroxy-dodecanoyl-ACP hydro-lyase | 11-methyl-3-hydroxy-dodecanoyl-ACP => H2O + 11-methyl-trans-dodec-2-enoyl-ACP | cytosol | 4.2.1.0 | - | -
11-methyl-trans-dodec-2-enoyl-ACP:NAD+ oxidoreductase (A-specific) | NADH + H+ + 11-methyl-trans-dodec-2-enoyl-ACP => NAD + 11-methyl-dodecanoyl-ACP | cytosol | 1.3.1.0 | 889932_._4_._peg_._1371 | -
11-methyl-dodecanoyl-ACP:malonyl-[acyl-carrier-protein] C-acyltransferase (decarboxylating) | Malonyl-acyl-carrierprotein- + 11-methyl-dodecanoyl-ACP => CO2 + ACP + 13-methyl-3-oxo-tetra-decanoyl-ACP | cytosol | 2.3.1.0 | (889932_._4_._peg_._1360 or 889932_._4_._peg_._490) and 889932_._4_._peg_._1364 | -
13-methyl-3-oxo-tetra-decanoyl-ACP:NADP+ oxidoreductase | NADPH + H+ + 13-methyl-3-oxo-tetra-decanoyl-ACP => NADP + 13-methyl-3-hydroxy-tetra-decanoyl-ACP | cytosol | 1.1.1.0 | - | -
13-methyl-3-hydroxy-tetra-decanoyl-ACP hydro-lyase | 13-methyl-3-hydroxy-tetra-decanoyl-ACP => H2O + 13-methyl-trans-tetra-dec-2-enoyl-ACP | cytosol | 4.2.1.0 | - | -
13-methyl-trans-tetra-dec-2-enoyl-ACP:NAD+ oxidoreductase (A-specific) | NADH + H+ + 13-methyl-trans-tetra-dec-2-enoyl-ACP => NAD + 13-methyl-tetra-decanoyl-ACP | cytosol | 1.3.1.0 | 889932_._4_._peg_._1371 | -
13-methyl-tetra-decanoyl-ACP:malonyl-[acyl-carrier-protein] C-acyltransferase (decarboxylating) | Malonyl-acyl-carrierprotein- + 13-methyl-tetra-decanoyl-ACP => CO2 + ACP + 15-methyl-3-oxo-hexa-decanoyl-ACP | cytosol | 2.3.1.0 | (889932_._4_._peg_._1360 or 889932_._4_._peg_._490) and 889932_._4_._peg_._1364 | -
15-methyl-3-oxo-hexa-decanoyl-ACP:NADP+ oxidoreductase | NADPH + H+ + 15-methyl-3-oxo-hexa-decanoyl-ACP => NADP + 15-methyl-3-hydroxy-hexa-decanoyl-ACP | cytosol | 1.1.1.0 | - | -
15-methyl-3-hydroxy-hexa-decanoyl-ACP hydro-lyase | 15-methyl-3-hydroxy-hexa-decanoyl-ACP => H2O + 15-methyl-trans-hexa-dec-2-enoyl-ACP | cytosol | 4.2.1.0 | - | -
15-methyl-trans-hexa-dec-2-enoyl-ACP:NAD+ oxidoreductase (A-specific) | NADH + H+ + 15-methyl-trans-hexa-dec-2-enoyl-ACP => NAD + 15-methyl-hexa-decanoyl-ACP | cytosol | 1.3.1.0 | 889932_._4_._peg_._1371 | -
4-methyl-3-oxo-hexanoyl-ACP:NADP+ oxidoreductase | NADPH + H+ + 4-methyl-3-oxo-hexanoyl-ACP => NADP + 4-methyl-3-hydroxy-hexanoyl-ACP | cytosol | 1.1.1.0 | - | -
4-methyl-3-hydroxy-hexanoyl-ACP hydro-lyase | 4-methyl-3-hydroxy-hexanoyl-ACP => H2O + 4-methyl-trans-hex-2-enoyl-ACP | cytosol | 4.2.1.0 | - | -
4-methyl-trans-hex-2-enoyl-ACP:NAD+ oxidoreductase (A-specific) | NADH + H+ + 4-methyl-trans-hex-2-enoyl-ACP => NAD + 4-methyl-hexanoyl-ACP | cytosol | 1.3.1.0 | 889932_._4_._peg_._1371 | -
4-methyl-hexanoyl-ACP:malonyl-[acyl-carrier-protein] C-acyltransferase (decarboxylating) | Malonyl-acyl-carrierprotein- + 4-methyl-hexanoyl-ACP => CO2 + ACP + 6-methyl-3-oxo-octanoyl-ACP | cytosol | 2.3.1.0 | (889932_._4_._peg_._1360 or 889932_._4_._peg_._490) and 889932_._4_._peg_._1364 | -
6-methyl-3-oxo-octanoyl-ACP:NADP+ oxidoreductase | NADPH + H+ + 6-methyl-3-oxo-octanoyl-ACP => NADP + 6-methyl-3-hydroxy-octanoyl-ACP | cytosol | 1.1.1.0 | - | -
6-methyl-3-hydroxy-octanoyl-ACP hydro-lyase | 6-methyl-3-hydroxy-octanoyl-ACP => H2O + 6-methyl-trans-oct-2-enoyl-ACP | cytosol | 4.2.1.0 | - | -
6-methyl-trans-oct-2-enoyl-ACP:NAD+ oxidoreductase (A-specific) | NADH + H+ + 6-methyl-trans-oct-2-enoyl-ACP => NAD + 6-methyl-octanoyl-ACP | cytosol | 1.3.1.0 | 889932_._4_._peg_._1371 | -
6-methyl-octanoyl-ACP:malonyl-[acyl-carrier-protein] C-acyltransferase (decarboxylating) | Malonyl-acyl-carrierprotein- + 6-methyl-octanoyl-ACP => CO2 + ACP + 8-methyl-3-oxo-decanoyl-ACP | cytosol | 2.3.1.0 | (889932_._4_._peg_._1360 or 889932_._4_._peg_._490) and 889932_._4_._peg_._1364 | -
8-methyl-3-oxo-decanoyl-ACP:NADP+ oxidoreductase | NADPH + H+ + 8-methyl-3-oxo-decanoyl-ACP => NADP + 8-methyl-3-hydroxy-decanoyl-ACP | cytosol | 1.1.1.0 | - | -
8-methyl-3-hydroxy-decanoyl-ACP hydro-lyase | 8-methyl-3-hydroxy-decanoyl-ACP => H2O + 8-methyl-trans-dec-2-enoyl-ACP | cytosol | 4.2.1.0 | - | -
8-methyl-trans-dec-2-enoyl-ACP:NAD+ oxidoreductase (A-specific) | NADH + H+ + 8-methyl-trans-dec-2-enoyl-ACP => NAD + 8-methyl-decanoyl-ACP | cytosol | 1.3.1.0 | 889932_._4_._peg_._1371 | -
8-methyl-decanoyl-ACP:malonyl-[acyl-carrier-protein] C-acyltransferase (decarboxylating) | Malonyl-acyl-carrierprotein- + 8-methyl-decanoyl-ACP => CO2 + ACP + 10-methyl-3-oxo-dodecanoyl-ACP | cytosol | 2.3.1.0 | (889932_._4_._peg_._1360 or 889932_._4_._peg_._490) and 889932_._4_._peg_._1364 | -
10-methyl-3-oxo-dodecanoyl-ACP:NADP+ oxidoreductase | NADPH + H+ + 10-methyl-3-oxo-dodecanoyl-ACP => NADP + 10-methyl-3-hydroxy-dodecanoyl-ACP | cytosol | 1.1.1.0 | - | -
10-methyl-3-hydroxy-dodecanoyl-ACP hydro-lyase | 10-methyl-3-hydroxy-dodecanoyl-ACP => H2O + 10-methyl-trans-dodec-2-enoyl-ACP | cytosol | 4.2.1.0 | - | -
10-methyl-trans-dodec-2-enoyl-ACP:NAD+ oxidoreductase (A-specific) | NADH + H+ + 10-methyl-trans-dodec-2-enoyl-ACP => NAD + 10-methyl-dodecanoyl-ACP | cytosol | 1.3.1.0 | 889932_._4_._peg_._1371 | -
10-methyl-dodecanoyl-ACP:malonyl-[acyl-carrier-protein] C-acyltransferase (decarboxylating) | Malonyl-acyl-carrierprotein- + 10-methyl-dodecanoyl-ACP => CO2 + ACP + 12-methyl-3-oxo-tetra-decanoyl-ACP | cytosol | 2.3.1.0 | (889932_._4_._peg_._1360 or 889932_._4_._peg_._490) and 889932_._4_._peg_._1364 | -
12-methyl-3-oxo-tetra-decanoyl-ACP:NADP+ oxidoreductase | NADPH + H+ + 12-methyl-3-oxo-tetra-decanoyl-ACP => NADP + 12-methyl-3-hydroxy-tetra-decanoyl-ACP | cytosol | 1.1.1.0 | - | -
12-methyl-3-hydroxy-tetra-decanoyl-ACP hydro-lyase | 12-methyl-3-hydroxy-tetra-decanoyl-ACP => H2O + 12-methyl-trans-tetra-dec-2-enoyl-ACP | cytosol | 4.2.1.0 | - | -